One subsystem of SRR9222477.asm1 (Gibbons-Lab/2021_microbiome_course_data), a genome-scale metabolic model of an organism or community that the file does not name: 111 reactions and 60 genes.
The model file names no subsystems; reactions are grouped by the subsystem or pathway that their identifiers have in BiGG, VMH, KEGG or MetaCyc, so a group may be only a fragment of its pathway.

1. 3'-nucleotidase (UMP) (periplasm), EC 3.1.3.6
   3 UMP + H2O → Phosphate + Uridine  (periplasm)
   Genes: k141_116_3
   Rhea 27890, 27891; KEGG R01877; MetaNetX MNXR94932

2. 3'-nucleotidase (CMP) (periplasm), EC 3.1.3.6
   3 CMP + H2O → Cytidine + Phosphate  (periplasm)
   Genes: k141_116_3
   Rhea 27894, 27895; KEGG R02370; MetaNetX MNXR94934

3. 3'-nucleotidase (AMP) (periplasm), EC 3.1.3.6
   3 AMP + H2O → Adenosine + Phosphate  (periplasm)
   Genes: k141_116_3
   Rhea 27898, 27899; KEGG R01562; MetaNetX MNXR94935

4. 3'-nucleotidase (GMP) (periplasm), EC 3.1.3.6
   Guanosine 3 phosphate + H2O → Guanosine + Phosphate  (periplasm)
   Genes: k141_116_3
   Rhea 27862, 27863; KEGG R02148; MetaNetX MNXR94936

5. Adenylate kinase, EC 2.7.4.3
   AMP + ATP ⇌ 2 ADP  (cytosol)
   Genes: k141_61_188
   Rhea 12973, 12974; KEGG R00127; MetaNetX MNXR95450

6. Adentylate kinase (GTP), EC 2.7.4.10, 2.7.4.4
   AMP + GTP ⇌ ADP + GDP  (cytosol)
   Genes: k141_182_16 or k141_61_188
   Rhea 29863, 29864; MetaNetX MNXR95452

7. Adenylate cyclase, EC 4.6.1.1
   ATP → CAMP + Diphosphate  (cytosol)
   Genes: k141_42_77
   Rhea 15389, 15390; KEGG R00089; MetaNetX MNXR95444

8. 3',5'-cyclic-nucleotide phosphodiesterase, EC 3.1.4.17, 3.1.4.53
   CAMP + H2O → AMP + H+  (cytosol)
   Rhea 25277, 25278; KEGG R00191; MetaNetX MNXR95886

9. AMP nucleosidase, EC 3.2.2.4
   AMP + H2O → Adenine + Alpha-D-Ribose 5-phosphate  (cytosol)
   Genes: k141_42_50
   MetaNetX MNXR95827

10. Adenine phosphoribosyltransferase, EC 2.4.2.7, 2.4.2.8
   Adenine + 5-Phospho-alpha-D-ribose 1-diphosphate → AMP + Diphosphate  (cytosol)
   Genes: k141_109_6 or k141_61_187
   Rhea 16609, 16610; KEGG R00190; MetaNetX MNXR95482

11. Purine-nucleoside phosphorylase (Adenosine), EC 2.4.2.1
   Adenosine + Phosphate ⇌ Adenine + Alpha-D-Ribose 1-phosphate  (cytosol)
   Genes: k141_186_8 or k141_99_121
   Rhea 27642, 27643; KEGG R01561; MetaNetX MNXR103343

12. Purine-nucleoside phosphorylase (Deoxyadenosine), EC 2.4.2.1
   Deoxyadenosine + Phosphate ⇌ 2-Deoxy-D-ribose 1-phosphate + Adenine  (cytosol)
   Genes: k141_186_8 or k141_99_121
   Rhea 27742, 27743; KEGG R02557; MetaNetX MNXR103344

13. Deoxyuridine phosphorylase, EC 2.4.2.1, 2.4.2.2, 2.4.2.3, 2.4.2.4
   Deoxyuridine + Phosphate ⇌ 2-Deoxy-D-ribose 1-phosphate + Uracil  (cytosol)
   Genes: k141_186_8 or k141_99_121
   Rhea 22824, 22825; KEGG R02484; MetaNetX MNXR97818

14. Purine-nucleoside phosphorylase (Deoxyguanosine), EC 2.4.2.1, 2.4.2.4
   Deoxyguanosine + Phosphate ⇌ 2-Deoxy-D-ribose 1-phosphate + Guanine  (cytosol)
   Genes: k141_186_8 or k141_99_121
   Rhea 27738, 27739; KEGG R01969; MetaNetX MNXR103346

15. Purine-nucleoside phosphorylase (Deoxyinosine), EC 2.4.2.1, 2.4.2.4
   Deoxyinosine + Phosphate ⇌ 2-Deoxy-D-ribose 1-phosphate + Hypoxanthine  (cytosol)
   Genes: k141_186_8 or k141_99_121
   Rhea 27750, 27751; KEGG R02748; MetaNetX MNXR103348

16. Thymidine phosphorylase, EC 2.4.2.2, 2.4.2.4
   Phosphate + Thymidine ⇌ 2-Deoxy-D-ribose 1-phosphate + Thymine  (cytosol)
   Genes: k141_99_121
   Rhea 16037, 16038; KEGG R01570; MetaNetX MNXR104887

17. Hypoxanthine phosphoribosyltransferase (Hypoxanthine), EC 2.4.2.8
   Hypoxanthine + 5-Phospho-alpha-D-ribose 1-diphosphate → IMP + Diphosphate  (cytosol)
   Genes: k141_61_187
   Rhea 17973, 17974; KEGG R01132; MetaNetX MNXR100752

18. 5'-nucleotidase (IMP), EC 3.1.3.5, 3.1.3.99
   H2O + IMP → Inosine + Phosphate  (cytosol)
   Genes: k141_53_33
   Rhea 27718, 27719; KEGG R01126; MetaNetX MNXR102030

19. Inosine hydrolase, EC 3.2.2.1, 3.2.2.2, 3.2.2.8
   H2O + Inosine → Hypoxanthine + D-Ribose  (cytosol)
   Genes: k141_192_23
   Rhea 16657, 16658; KEGG R01770; MetaNetX MNXR100844

20. Purine-nucleoside phosphorylase (Inosine), EC 2.4.2.1, 2.4.2.15
   Inosine + Phosphate ⇌ Hypoxanthine + Alpha-D-Ribose 1-phosphate  (cytosol)
   Genes: k141_186_8 or k141_99_121
   Rhea 27646, 27647; KEGG R01863; MetaNetX MNXR103347

21. Purine-nucleoside phosphorylase (Guanosine), EC 2.4.2.1, 2.4.2.15
   Guanosine + Phosphate ⇌ Guanine + Alpha-D-Ribose 1-phosphate  (cytosol)
   Genes: k141_186_8 or k141_99_121
   Rhea 13233, 13234; KEGG R02147; MetaNetX MNXR103345

22. Guanine deaminase, EC 3.5.4.3
   Guanine + H2O + H+ → Ammonium + Xanthine  (cytosol)
   Genes: k141_42_29 or k141_53_132
   Rhea 14665, 14666; KEGG R01676; MetaNetX MNXR100464

23. Purine-nucleoside phosphorylase (Xanthosine), EC 2.4.2.-, 2.4.2.1
   Phosphate + Xanthosine ⇌ Alpha-D-Ribose 1-phosphate + Xanthine  (cytosol)
   Genes: k141_186_8 or k141_99_121
   Rhea 27638, 27639; KEGG R02297; MetaNetX MNXR103349

24. Xanthine phosphoribosyltransferase, EC 2.4.2.22, 2.4.2.8
   5-Phospho-alpha-D-ribose 1-diphosphate + Xanthine → Diphosphate + Xanthosine 5'-phosphate  (cytosol)
   Genes: k141_138_46 or k141_61_187
   Rhea 10800, 10801; KEGG R02142; MetaNetX MNXR105243

25. 5'-nucleotidase (XMP), EC 3.1.3.5
   H2O + Xanthosine 5'-phosphate → Phosphate + Xanthosine  (cytosol)
   Genes: k141_53_33
   Rhea 28530, 28531; KEGG R02719; MetaNetX MNXR102029

26. Xanthosine hydrolase, EC 3.2.2.1
   H2O + Xanthosine → D-Ribose + Xanthine  (cytosol)
   Genes: k141_192_23
   Rhea 27994, 27995; KEGG R02143; MetaNetX MNXR105245

27. Guanine phosphoribosyltransferase, EC 2.4.2.22, 2.4.2.7, 2.4.2.8
   Guanine + 5-Phospho-alpha-D-ribose 1-diphosphate → GMP + Diphosphate  (cytosol)
   Genes: k141_109_6 or k141_61_187
   Rhea 25424, 25425; KEGG R01229; MetaNetX MNXR100409

28. Guanylate kinase (GMP:ATP), EC 2.7.4.8
   ATP + GMP ⇌ ADP + GDP  (cytosol)
   Genes: k141_182_16
   Rhea 20780, 20781; KEGG R00332; MetaNetX MNXR100144

29. 5'-nucleotidase (GMP), EC 3.1.3.5
   GMP + H2O → Guanosine + Phosphate  (cytosol)
   Genes: k141_53_33
   Rhea 27714, 27715; KEGG R01227; MetaNetX MNXR100381

30. Dihydrouracil dehydrogenase (NAD), EC 1.3.1.1
   5,6-dihydrouracil + Nicotinamide adenine dinucleotide ⇌ H+ + Nicotinamide adenine dinucleotide - reduced + Uracil  (cytosol)
   Genes: k141_155_1
   Rhea 20189, 20190; KEGG R00977; MetaNetX MNXR97816

31. Uracil phosphoribosyltransferase, EC 2.4.2.9
   5-Phospho-alpha-D-ribose 1-diphosphate + Uracil → Diphosphate + UMP  (cytosol)
   Genes: k141_69_71
   Rhea 13017, 13018; KEGG R00966; MetaNetX MNXR105142

32. 5'-nucleotidase (UMP), EC 3.1.3.5
   H2O + UMP → Phosphate + Uridine  (cytosol)
   Genes: k141_133_23 or k141_138_69 or k141_53_33
   Rhea 29359, 29360; KEGG R00963; MetaNetX MNXR102032

33. Uridine kinase  ATPUridine, EC 2.7.1.213, 2.7.1.48
   ATP + Uridine → ADP + H+ + UMP  (cytosol)
   Genes: k141_53_311
   Rhea 16825, 16826; KEGG R00964; MetaNetX MNXR105162

34. UMP kinase, EC 2.7.4.14, 2.7.4.22, 2.7.4.4
   ATP + UMP ⇌ ADP + UDP  (cytosol)
   Genes: k141_117_53 or k141_169_51 or k141_53_122 or k141_61_188 or (k141_169_51 and k141_53_122)
   Rhea 24400, 24401; KEGG R00158; MetaNetX MNXR105118

35. Uridine kinase (GTP:Uridine), EC 2.7.1.48
   GTP + Uridine → GDP + H+ + UMP  (cytosol)
   Genes: k141_53_311
   Rhea 27650, 27651; KEGG R00968; MetaNetX MNXR105163

36. Ap4A synthetase, EC 2.7.7
   2 ATP + H+ → P1,P4-Bis(5'-adenosyl) tetraphosphate + Diphosphate  (cytosol)
   Genes: k141_168_19 or k141_182_19
   Rhea 34935, 34936; MetaNetX MNXR95858

37. Ap4A hydrolase, EC 3.6.1.41
   P1,P4-Bis(5'-adenosyl) tetraphosphate + H2O → 2 ADP + 2 H+  (cytosol)
   Rhea 24252, 24253; KEGG R00125; MetaNetX MNXR95856

38. ATP amine hydrolysis (spontaneous), EC 3.5.4.17, 3.5.4.18
   ATP + H2O + H+ → ITP + Ammonium  (cytosol)
   Genes: none (spontaneous)
   Rhea 13037, 13038; KEGG R00088; MetaNetX MNXR96130

39. Adentylate kinase (ITP)
   AMP + ITP ⇌ ADP + IDP  (cytosol)
   Genes: k141_61_188
   Rhea 29867, 29868; MetaNetX MNXR95453

40. Nucleoside-triphosphatase (ITP), EC 3.6.1.5
   H2O + ITP → H+ + IDP + Phosphate  (cytosol)
   Genes: k141_53_115
   Rhea 28330, 28331; KEGG R00719; MetaNetX MNXR100892

41. Nucleoside triphosphate pyrophosphorylase (itp), EC 3.6.1.-, 3.6.1.8, 3.6.1.9
   H2O + ITP → H+ + IMP + Diphosphate  (cytosol)
   Genes: k141_174_6 or k141_50_110
   Rhea 29399, 29400; KEGG R00720; MetaNetX MNXR102056

42. Cytosine deaminase, EC 3.5.4.1
   Cytosine + H2O + H+ → Ammonium + Uracil  (cytosol)
   Genes: k141_53_132
   Rhea 20605, 20606; KEGG R00974; MetaNetX MNXR96927

43. Cytidylate kinase (CMP), EC 2.7.4.14, 2.7.4.25
   ATP + CMP ⇌ ADP + CDP  (cytosol)
   Genes: k141_117_53 or k141_169_51 or k141_61_188
   Rhea 11600, 11601; KEGG R00512; MetaNetX MNXR97047

44. Nucleoside-diphosphate kinase (ATP:CDP), EC 2.7.4.6
   ATP + CDP ⇌ ADP + CTP  (cytosol)
   Genes: k141_134_33 or k141_61_188
   Rhea 25237, 25238; KEGG R00570; MetaNetX MNXR101936

45. Nucleoside-triphosphatase (CTP), EC 3.6.1.15, 3.6.1.5
   CTP + H2O → CDP + H+ + Phosphate  (cytosol)
   Genes: k141_50_110 or k141_53_115
   Rhea 29387, 29388; KEGG R00569; MetaNetX MNXR102045

46. Pyruvate kinase(4), EC 2.7.1.40
   CDP + H+ + Phosphoenolpyruvate → CTP + Pyruvate  (cytosol)
   Genes: k141_53_229
   KEGG R00572; MetaNetX MNXR103373

47. Nucleoside triphosphate pyrophosphorylase (ctp), EC 3.6.1.65, 3.6.1.8, 3.6.1.9
   CTP + H2O → CMP + H+ + Diphosphate  (cytosol)
   Genes: k141_166_20 or k141_174_6
   Rhea 27762, 27763; KEGG R00515; MetaNetX MNXR102053

48. Ribonucleoside triphosphate reductase  CTP, EC 1.17.4.2
   CTP + Reduced thioredoxin → DCTP + H2O + Oxidized thioredoxin  (cytosol)
   Genes: k141_146_33 or k141_158_20 or k141_158_21 or k141_57_43
   KEGG R02022; MetaNetX MNXR104076

49. DCTP deaminase, EC 3.5.4.13
   DCTP + H2O + H+ → DUTP + Ammonium  (cytosol)
   Genes: k141_117_46
   Rhea 22680, 22681; KEGG R02325; MetaNetX MNXR97201

50. DUTP diphosphatase, EC 3.6.1.-, 3.6.1.23, 3.6.1.9
   DUTP + H2O → DUMP + H+ + Diphosphate  (cytosol)
   Genes: k141_166_20 or k141_174_6 or k141_85_61
   Rhea 10248, 10249; KEGG R02100; MetaNetX MNXR97822

51. 5'-nucleotidase (dUMP), EC 3.1.3.5, 3.1.3.89
   DUMP + H2O → Deoxyuridine + Phosphate  (cytosol)
   Genes: k141_133_23 or k141_138_69 or k141_53_33
   Rhea 29355, 29356; KEGG R02102; MetaNetX MNXR102028

52. Thymidylate synthase, EC 2.1.1.45
   DUMP + 5,10-Methylenetetrahydrofolate → 7,8-Dihydrofolate + DTMP  (cytosol)
   Genes: k141_169_59
   Rhea 12104, 12105; KEGG R02101; MetaNetX MNXR104889

53. DTMP kinase, EC 2.7.4.12, 2.7.4.13, 2.7.4.9
   ATP + DTMP ⇌ ADP + DTDP  (cytosol)
   Rhea 13517, 13518; KEGG R02094; MetaNetX MNXR97804

54. Nucleoside-diphosphate kinase (ATP:dTDP), EC 2.7.4.6
   ATP + DTDP ⇌ ADP + DTTP  (cytosol)
   Genes: k141_134_33 or k141_61_188
   Rhea 27682, 27683; KEGG R02093; MetaNetX MNXR101937

55. Nucleoside triphosphate pyrophosphorylase (dttp), EC 3.6.1.19, 3.6.1.9
   DTTP + H2O → DTMP + H+ + Diphosphate  (cytosol)
   Genes: k141_117_78 or k141_166_20 or k141_174_6
   Rhea 28534, 28535; KEGG R11323; MetaNetX MNXR97809

56. 5'-nucleotidase (dTMP), EC 3.1.3.35, 3.1.3.5, 3.1.3.89
   DTMP + H2O → Phosphate + Thymidine  (cytosol)
   Genes: k141_133_23 or k141_138_69 or k141_53_33
   Rhea 11080, 11081; KEGG R01569; MetaNetX MNXR102035

57. Uridylate kinase (dUMP), EC 2.7.4.13, 2.7.4.4, 2.7.4.9
   ATP + DUMP ⇌ ADP + DUDP  (cytosol)
   Genes: k141_169_51 or k141_53_122 or k141_61_188
   Rhea 30655, 30656; KEGG R02098; MetaNetX MNXR105160

58. Nucleoside-diphosphate kinase (ATP:dUDP), EC 2.7.4.6
   ATP + DUDP ⇌ ADP + DUTP  (cytosol)
   Genes: k141_134_33 or k141_61_188
   Rhea 28582, 28583; KEGG R02331; MetaNetX MNXR101938

59. Nucleoside-diphosphate kinase (ATP:dCDP), EC 2.7.4.6
   ATP + DCDP ⇌ ADP + DCTP  (cytosol)
   Genes: k141_134_33 or k141_61_188
   Rhea 27678, 27679; KEGG R02326; MetaNetX MNXR101939

60. Nucleoside triphosphate pyrophosphorylase (dctp), EC 3.6.1.12, 3.6.1.65, 3.6.1.9
   DCTP + H2O → DCMP + H+ + Diphosphate  (cytosol)
   Genes: k141_117_78 or k141_166_20 or k141_174_6
   Rhea 22636, 22637; KEGG R01668; MetaNetX MNXR97203

61. Cytidylate kinase (dCMP), EC 2.7.4.13, 2.7.4.14, 2.7.4.25
   ATP + DCMP ⇌ ADP + DCDP  (cytosol)
   Genes: k141_169_51 or k141_61_188
   Rhea 25094, 25095; KEGG R01665; MetaNetX MNXR97053

62. 5'-nucleotidase (dCMP), EC 3.1.3.5, 3.1.3.89
   DCMP + H2O → Deoxycytidine + Phosphate  (cytosol)
   Genes: k141_53_33
   Rhea 29363, 29364; KEGG R01664; MetaNetX MNXR102033

63. Deoxycytidine deaminase, EC 3.5.4.5
   Deoxycytidine + H2O + H+ → Deoxyuridine + Ammonium  (cytosol)
   Genes: k141_117_46
   Rhea 13433, 13434; KEGG R02485; MetaNetX MNXR97207

64. Ribonucleoside-triphosphate reductase (CTP) (flavodoxin)
   CTP + Flavodoxin (reduced) - obsolete → DCTP + Flavodoxin (oxidized) - obsolete + H2O  (cytosol)
   Genes: k141_148_3 or k141_53_23
   MetaNetX MNXR104077

65. Ribonucleoside-diphosphate reductase (CDP), EC 1.17.4.1
   CDP + Reduced thioredoxin → DCDP + H2O + Oxidized thioredoxin  (cytosol)
   Genes: k141_105_9 or k141_117_16 or k141_146_33 or k141_54_5 or k141_57_43 or k141_69_110 or (k141_158_21 and k141_57_43)
   KEGG R02024; MetaNetX MNXR104064

66. Diguanylate cyclase
   2 GTP → Cyclic diguanosine monophosphate + 2 Diphosphate  (cytosol)
   Genes: k141_161_11 or k141_26_3 or k141_42_96 or k141_50_64
   MetaNetX MNXR97353

67. GTP diphosphohydrolase, EC 3.6.1.5
   GTP + 2 H2O → GMP + 2 H+ + 2 Phosphate  (cytosol)
   Genes: k141_53_24
   MetaNetX MNXR100458

68. GTP amine hydrolysis (spontaneous)
   GTP + H2O + H+ → Ammonium + XTP  (cytosol)
   Genes: none (spontaneous)
   MetaNetX MNXR100459

69. Nucleoside triphosphate pyrophosphorylase (xtp), EC 3.6.1.-, 3.6.1.66
   H2O + XTP → H+ + Diphosphate + Xanthosine 5'-phosphate  (cytosol)
   Genes: k141_174_6 or k141_50_110
   Rhea 28610, 28611; KEGG R02720; MetaNetX MNXR102051

70. Linear diguanylate phosphodiesterase
   5-Phosphoguanylyl(3->5)guanosine + H2O → 2 GMP + H+  (cytosol)
   MetaNetX MNXR101036

71. Nucleoside-diphosphate kinase (ATP:GDP), EC 2.7.4.6
   ATP + GDP ⇌ ADP + GTP  (cytosol)
   Genes: k141_134_33 or k141_61_188
   Rhea 27686, 27687; KEGG R00330; MetaNetX MNXR96119

72. Nucleoside-diphosphate kinase (ATP:UDP), EC 2.7.4.6
   ATP + UDP ⇌ ADP + UTP  (cytosol)
   Genes: k141_134_33 or k141_61_188
   Rhea 25098, 25099; KEGG R00156; MetaNetX MNXR101935

73. Nucleoside triphosphate pyrophosphorylase (utp), EC 3.6.1.8, 3.6.1.9
   H2O + UTP → H+ + Diphosphate + UMP  (cytosol)
   Genes: k141_174_6
   Rhea 29395, 29396; KEGG R00662; MetaNetX MNXR102055

74. Ribonucleoside triphosphate reductase  UTP, EC 1.17.4.2
   Reduced thioredoxin + UTP → DUTP + H2O + Oxidized thioredoxin  (cytosol)
   Genes: k141_146_33 or k141_158_20 or k141_158_21 or k141_57_43
   KEGG R02023; MetaNetX MNXR104079

75. Ribonucleoside-triphosphate reductase (UTP) (flavodoxin)
   Flavodoxin (reduced) - obsolete + UTP → DUTP + Flavodoxin (oxidized) - obsolete + H2O  (cytosol)
   Genes: k141_148_3 or k141_53_23
   MetaNetX MNXR104080

76. Nicotinate-nucleotide adenylyltransferase, EC 2.7.7.1, 2.7.7.18
   ATP + H+ + Nicotinate D-ribonucleotide ⇌ Deamino-NAD+ + Diphosphate  (cytosol)
   Genes: k141_182_18
   Rhea 22860, 22861; KEGG R03005; MetaNetX MNXR101978

77. 5'-nucleotidase (UMP), EC 3.1.3.5
   H2O + UMP → Phosphate + Uridine  (periplasm)
   Genes: k141_116_3
   Rhea 29359, 29360; KEGG R00963; MetaNetX MNXR102032

78. 5'-nucleotidase (CMP), EC 3.1.3.5, 3.1.3.91
   CMP + H2O → Cytidine + Phosphate  (cytosol)
   Genes: k141_53_33
   Rhea 29367, 29368; KEGG R00511; MetaNetX MNXR102034

79. Cytidine deaminase, EC 3.5.4.5
   Cytidine + H2O + H+ → Ammonium + Uridine  (cytosol)
   Genes: k141_186_25
   Rhea 16069, 16070; KEGG R01878; MetaNetX MNXR97039

80. ATP:cytidine 5'-phosphotransferase, EC 2.7.1.213, 2.7.1.48
   ATP + Cytidine → ADP + CMP + H+  (cytosol)
   Genes: k141_53_311
   Rhea 24674, 24675; KEGG R00513; MetaNetX MNXR97041

81. Cytidine kinase (GTP), EC 2.7.1.213, 2.7.1.48
   Cytidine + GTP → CMP + GDP + H+  (cytosol)
   Genes: k141_53_311
   Rhea 28162, 28163; KEGG R00517; MetaNetX MNXR97042

82. 5'-nucleotidase (AMP), EC 3.1.3.5
   AMP + H2O → Adenosine + Phosphate  (cytosol)
   Genes: k141_53_33
   Rhea 29375, 29376; KEGG R00183; MetaNetX MNXR102037

83. Adenosine deaminase, EC 3.5.4.4
   Adenosine + H2O + H+ → Inosine + Ammonium  (cytosol)
   Genes: k141_53_132
   Rhea 24408, 24409; KEGG R01560; MetaNetX MNXR95432

84. Adenosine kinase, EC 2.7.1.20, 2.7.1.74
   Adenosine + ATP → ADP + AMP + H+  (cytosol)
   Genes: k141_110_17 or k141_61_188
   Rhea 20824, 20825; KEGG R00185; MetaNetX MNXR95456

85. Nucleoside-triphosphatase (GTP), EC 3.6.1.15, 3.6.1.5, 3.6.5.1, 3.6.5.2, 3.6.5.3, 3.6.5.4, 3.6.5.5, 3.6.5.6
   GTP + H2O → GDP + H+ + Phosphate  (cytosol)
   Genes: k141_115_12 or k141_126_37 or k141_169_54 or k141_45_123 or k141_53_115 or k141_53_225 or (k141_126_37 and k141_169_77 and k141_50_110 and k141_93_69)
   Rhea 19669, 19670; KEGG R00335; MetaNetX MNXR102043

86. Nucleoside triphosphate pyrophosphorylase (gtp), EC 3.6.1.-, 3.6.1.8, 3.6.1.9
   GTP + H2O → GMP + H+ + Diphosphate  (cytosol)
   Genes: k141_166_20 or k141_174_6
   Rhea 29391, 29392; KEGG R00426; MetaNetX MNXR102052

87. Nucleoside triphosphate pyrophosphorylase (atp), EC 3.6.1.8, 3.6.1.9
   ATP + H2O → AMP + H+ + Diphosphate  (cytosol)
   Genes: k141_174_6
   Rhea 14245, 14246; KEGG R00087; MetaNetX MNXR102054

88. Nucleoside triphosphate tripolyhydrolase
   GTP + H2O → Guanosine + Inorganic triphosphate  (cytosol)
   Genes: k141_53_114
   Rhea 30559, 30560; MetaNetX MNXR102058

89. Pyruvate kinase(2), EC 2.7.1.40
   H+ + Phosphoenolpyruvate + UDP → Pyruvate + UTP  (cytosol)
   Genes: k141_53_229
   KEGG R00659; MetaNetX MNXR103372

90. Pyruvate kinase(3), EC 2.7.1.40
   GDP + H+ + Phosphoenolpyruvate → GTP + Pyruvate  (cytosol)
   Genes: k141_53_229
   Rhea 30295, 30296; KEGG R00430; MetaNetX MNXR100460

91. Ribonucleoside-diphosphate reductase (ADP), EC 1.17.4.1
   ADP + Reduced thioredoxin → DADP + H2O + Oxidized thioredoxin  (cytosol)
   Genes: k141_105_9 or k141_117_16 or k141_146_33 or k141_54_5 or k141_57_43 or k141_69_110 or (k141_158_21 and k141_57_43)
   KEGG R02017; MetaNetX MNXR104060

92. Deoxyadenylate kinase, EC 2.7.4.11, 2.7.4.13, 2.7.4.3
   ATP + DAMP ⇌ ADP + DADP  (cytosol)
   Genes: k141_61_188
   Rhea 23100, 23101; KEGG R01547; MetaNetX MNXR96117

93. Nucleoside-diphosphate kinase (ATP:dADP), EC 2.7.4.6
   ATP + DADP ⇌ ADP + DATP  (cytosol)
   Genes: k141_134_33 or k141_61_188
   Rhea 27674, 27675; KEGG R01137; MetaNetX MNXR101940

94. DATP amine hydrolysis (spontaneous)
   DATP + H2O + H+ → DITP(4-) + Ammonium  (cytosol)
   Genes: none (spontaneous)
   MetaNetX MNXR97174

95. Nucleoside-triphosphatase (dITP)
   DITP(4-) + H2O → DIDP; 2'-deoxyinosine-5'-diphosphate(3-) + H+ + Phosphate  (cytosol)
   Genes: k141_50_110
   Rhea 30859, 30860; MetaNetX MNXR102040

96. Nucleoside triphosphate pyrophosphorylase (ditp), EC 3.6.1.-, 3.6.1.66
   DITP(4-) + H2O → DIMP C10H12N4O7P + H+ + Diphosphate  (cytosol)
   Genes: k141_174_6 or k141_50_110
   Rhea 28342, 28343; KEGG R03531; MetaNetX MNXR102050

97. 5'-nucleotidase (dIMP)
   DIMP C10H12N4O7P + H2O → Deoxyinosine + Phosphate  (cytosol)
   Genes: k141_53_33
   Rhea 29383, 29384; MetaNetX MNXR102031

98. Nucleoside triphosphate pyrophosphorylase (datp), EC 3.6.1.19, 3.6.1.9
   DATP + H2O → DAMP + H+ + Diphosphate  (cytosol)
   Genes: k141_117_78 or k141_174_6
   Rhea 28334, 28335; MetaNetX MNXR97173

99. 5'-nucleotidase (dAMP), EC 3.1.3.5, 3.1.3.89
   DAMP + H2O → Deoxyadenosine + Phosphate  (cytosol)
   Genes: k141_53_33
   Rhea 29371, 29372; KEGG R02088; MetaNetX MNXR102036

100. Deoxyadenosine deaminase, EC 3.5.4.4
   Deoxyadenosine + H2O + H+ → Deoxyinosine + Ammonium  (cytosol)
   Genes: k141_53_132
   Rhea 28190, 28191; KEGG R02556; MetaNetX MNXR97076

101. Ribonucleoside-diphosphate reductase (GDP), EC 1.17.4.1
   GDP + Reduced thioredoxin → DGDP + H2O + Oxidized thioredoxin  (cytosol)
   Genes: k141_105_9 or k141_117_16 or k141_146_33 or k141_54_5 or k141_57_43 or k141_69_110 or (k141_158_21 and k141_57_43)
   KEGG R02019; MetaNetX MNXR104062

102. Deoxyguanylate kinase (dGMP:ATP), EC 2.7.4.12, 2.7.4.13, 2.7.4.8
   ATP + DGMP ⇌ ADP + DGDP  (cytosol)
   Genes: k141_182_16
   Rhea 12697, 12698; KEGG R02090; MetaNetX MNXR97320

103. Nucleoside-diphosphate kinase (ATP:dGDP), EC 2.7.4.6
   ATP + DGDP ⇌ ADP + DGTP  (cytosol)
   Genes: k141_134_33 or k141_61_188
   Rhea 27690, 27691; KEGG R01857; MetaNetX MNXR96118

104. Nucleoside triphosphate pyrophosphorylase (dgtp), EC 3.6.1.-, 3.6.1.19, 3.6.1.9
   DGTP + H2O → DGMP + H+ + Diphosphate  (cytosol)
   Genes: k141_166_20 or k141_174_6
   Rhea 28362, 28363; KEGG R01855; MetaNetX MNXR102049

105. 5'-nucleotidase (dGMP), EC 3.1.3.5, 3.1.3.89
   DGMP + H2O → Deoxyguanosine + Phosphate  (cytosol)
   Genes: k141_53_33
   Rhea 29379, 29380; KEGG R01968; MetaNetX MNXR102038

106. Nucleoside triphosphate tripolyhydrolase, EC 3.1.5.1
   DGTP + H2O → Deoxyguanosine + Inorganic triphosphate  (cytosol)
   Genes: k141_53_114
   Rhea 15193, 15194; KEGG R01856; MetaNetX MNXR102057

107. Ribonucleoside-diphosphate reductase (UDP), EC 1.17.4.1
   Reduced thioredoxin + UDP → DUDP + H2O + Oxidized thioredoxin  (cytosol)
   Genes: k141_105_9 or k141_117_16 or k141_146_33 or k141_54_5 or k141_57_43 or k141_69_110 or (k141_158_21 and k141_57_43)
   KEGG R02018; MetaNetX MNXR104066

108. Ribonucleoside triphosphate reductase  ATP, EC 1.17.4.2
   ATP + Reduced thioredoxin → DATP + H2O + Oxidized thioredoxin  (cytosol)
   Genes: k141_146_33 or k141_158_20 or k141_158_21 or k141_57_43
   KEGG R02014; MetaNetX MNXR104070

109. Ribonucleoside-triphosphate reductase (ATP) (flavodoxin)
   ATP + Flavodoxin (reduced) - obsolete → DATP + Flavodoxin (oxidized) - obsolete + H2O  (cytosol)
   Genes: k141_148_3 or k141_53_23
   MetaNetX MNXR104071

110. Ribonucleoside triphosphate reductase  GTP, EC 1.17.4.2
   GTP + Reduced thioredoxin → DGTP + H2O + Oxidized thioredoxin  (cytosol)
   Genes: k141_146_33 or k141_158_20 or k141_158_21 or k141_57_43
   KEGG R02020; MetaNetX MNXR104073

111. Ribonucleoside-triphosphate reductase (GTP) (flavodoxin)
   Flavodoxin (reduced) - obsolete + GTP → DGTP + Flavodoxin (oxidized) - obsolete + H2O  (cytosol)
   Genes: k141_148_3 or k141_53_23
   MetaNetX MNXR104074

Subsystem: Nucleotide Salvage Pathway